GCF_022693475.1 (pascalaldo/bigg_models_data): Galactose metabolism
Organism: an organism or community that the file does not name
5 reactions and 5 genes.
The model file names no subsystems; reactions are grouped by the subsystem or pathway that their identifiers have in BiGG, VMH, KEGG or MetaCyc, so a group may be only a fragment of its pathway.

reaction | equation | compartment | EC | gene rule | PMID
GAL6PI: Galactose-6-phosphate isomerase | D-Galactose 6-phosphate <=> D-Tagatose 6-phosphate | cytosol | - | CLOINNGCF_022693475_10565 | -
CT6PT | CTP + D-Tagatose 6-phosphate => CDP + H+ + D-Tagatose 1,6-biphosphate | cytosol | - | CLOINNGCF_022693475_05440 | -
IT6PT | ITP + D-Tagatose 6-phosphate => H+ + IDP + D-Tagatose 1,6-biphosphate | cytosol | - | CLOINNGCF_022693475_20110 | -
UT6PT | D-Tagatose 6-phosphate + UTP => H+ + D-Tagatose 1,6-biphosphate + UDP | cytosol | - | CLOINNGCF_022693475_05440 | -
GALM2: Aldose 1-epimerase (galactose) | Beta D-Galactose => D-Galactose | cytosol | 5.1.3.3 | CLOINNGCF_022693475_06360 or CLOINNGCF_022693475_13075 | -